KBase model GCF_000063585.1: Citrate cycle (TCA cycle)
Organism: Clostridium botulinum A str. ATCC 3502
5 reactions and 5 genes.
The model file names no subsystems; reactions are grouped by the subsystem or pathway that their identifiers have in BiGG, VMH, KEGG or MetaCyc, so a group may be only a fragment of its pathway.

1. (S)-malate:NAD+ oxidoreductase, EC 1.1.1.299, 1.1.1.37
   NAD + L-Malate <-> NADH + Oxaloacetate + H+  (cytosol)
   Genes: CBO_RS12750 [CBO2602]

2. Isocitrate:NAD+ oxidoreductase (decarboxylating), EC 1.1.1.286, 1.1.1.41
   NAD + Isocitrate -> NADH + CO2 + 2-Oxoglutarate  (cytosol)
   Genes: CBO_RS02290 [CBO0419]

3. (S)-malate hydro-lyase (fumarate-forming), EC 4.2.1.2
   L-Malate <-> H2O + Fumarate  (cytosol)
   Genes: CBO_RS17025 [CBO3441] and CBO_RS17030 [CBO3442]

4. isocitrate hydro-lyase (cis-aconitate-forming), EC 4.2.1.3
   Isocitrate <-> H2O + cis-Aconitate  (cytosol)
   Genes: CBO_RS02285 [CBO0418]

5. citrate hydro-lyase (cis-aconitate-forming), EC 4.2.1.3, 4.2.1.4
   Citrate <-> H2O + cis-Aconitate  (cytosol)
   Genes: CBO_RS02285 [CBO0418]

Genes: CBO_RS12750, CBO_RS02290, CBO_RS17025, CBO_RS17030, CBO_RS02285